Transport, periplasmatic in Escherichia coli KTE78 (part 5 of 6)
Subsystem of AGORA2 Escherichia coli KTE78, a genome-scale metabolic model of Escherichia coli KTE78, version 2.01. It holds 1161 reactions.

- Menaquinone 8 [extracellular space] ⇌ Menaquinone 8 [periplasm]. Menaquinone 8 diffusion extracellular to periplasm, no gene assigned.
- Mn2+ [extracellular space] ⇌ Mn2+ [periplasm]. Mn2+ diffusion extracellular to periplasm, no gene assigned.
- H+ [periplasm] + Mn2+ [periplasm] → H+ [cytosol] + Mn2+ [cytosol]. manganese transport in via proton symport, periplasmatic, no gene assigned.
- D-Mannitol [extracellular space] ⇌ D-Mannitol [periplasm]. D-Mannitol diffusion extracellular to periplasm, no gene assigned.
- D-Mannitol [periplasm] + Phosphoenolpyruvate [cytosol] → D-Mannitol 1-phosphate [cytosol] + Pyruvate [cytosol]. mannitol transport via PEP:Pyr PTS, periplasmatic, no gene assigned.
- 3-(n-Morpholino)Propanesulfonic Acid [extracellular space] ⇌ 3-(n-Morpholino)Propanesulfonic Acid [periplasm]. 3-(n-Morpholino)Propanesulfonic Acid diffusion extracellular to periplasm, no gene assigned.
- ATP [cytosol] + H2O [cytosol] + 3-(n-Morpholino)Propanesulfonic Acid [periplasm] → ADP [cytosol] + H+ [cytosol] + 3-(n-Morpholino)Propanesulfonic Acid [cytosol] + phosphate [cytosol]. MOPS transport via ABC system, periplasmatic, no gene assigned.
- Menaquinone 7 [cytosol] → Menaquinone 7 [periplasm]. Menaquinone 7 secretion, periplasmatic, no gene assigned.
- Menaquinone 7 [extracellular space] ⇌ Menaquinone 7 [periplasm]. Menaquinone 7 diffusion extracellular to periplasm, no gene assigned.
- Morphine 3-Glucuronide [extracellular space] ⇌ Morphine 3-Glucuronide [periplasm]. Morphine 3-Glucuronide diffusion extracellular to periplasm, no gene assigned.
- H+ [periplasm] + Morphine 3-Glucuronide [periplasm] → H+ [cytosol] + Morphine 3-Glucuronide [cytosol]. Glucuronate transport in via proton symport Morphine 3-Glucuronide, periplasmatic, no gene assigned.
- Morphine 6-Glucuronide [extracellular space] ⇌ Morphine 6-Glucuronide [periplasm]. Morphine 6-Glucuronide diffusion extracellular to periplasm, no gene assigned.
- H+ [periplasm] + Morphine 6-Glucuronide [periplasm] → H+ [cytosol] + Morphine 6-Glucuronide [cytosol]. Glucuronate transport in via proton symport Morphine 6-Glucuronide, periplasmatic, no gene assigned.
- Morphine [cytosol] → Morphine [periplasm]. beta-glucuronidase reaction product export Morphine, periplasmatic, no gene assigned.
- Morphine [extracellular space] ⇌ Morphine [periplasm]. Morphine diffusion extracellular to periplasm, no gene assigned.
- methanesulfonate [extracellular space] ⇌ methanesulfonate [periplasm]. methanesulfonate diffusion extracellular to periplasm, no gene assigned.
- ATP [cytosol] + H2O [cytosol] + methanesulfonate [periplasm] → ADP [cytosol] + H+ [cytosol] + methanesulfonate [cytosol] + phosphate [cytosol]. methanesulfonate transport via ABC system (periplasm), periplasmatic, no gene assigned.
- 5-Methyltetrahydrofolate [cytosol] → 5-Methyltetrahydrofolate [periplasm]. Transport of Thf, Extracellular , periplasmatic, no gene assigned.
- Metronidazole Beta-D-Glucuronide [extracellular space] ⇌ Metronidazole Beta-D-Glucuronide [periplasm]. Metronidazole Beta-D-Glucuronide diffusion extracellular to periplasm, no gene assigned.
- H+ [periplasm] + Metronidazole Beta-D-Glucuronide [periplasm] → H+ [cytosol] + Metronidazole Beta-D-Glucuronide [cytosol]. Glucuronate transport in via proton symport Metronidazole Beta-D-Glucuronide, periplasmatic, no gene assigned.
- Metronidazole [cytosol] → Metronidazole [periplasm]. beta-glucuronidase reaction product export Metronidazole, periplasmatic, no gene assigned.
- Metronidazole [extracellular space] ⇌ Metronidazole [periplasm]. Metronidazole diffusion extracellular to periplasm, no gene assigned.
- Sodium [extracellular space] ⇌ Sodium [periplasm]. Sodium diffusion extracellular to periplasm, no gene assigned.
- H+ [cytosol] + Nicotinate [cytosol] ⇌ H+ [periplasm] + Nicotinate [periplasm]. Nicotinic acid transport by proton symport reversible, periplasmatic, no gene assigned.
- Nicotinate [extracellular space] ⇌ Nicotinate [periplasm]. Nicotinate diffusion extracellular to periplasm, no gene assigned.
- H+ [periplasm] + Sodium [cytosol] ⇌ H+ [cytosol] + Sodium [periplasm]. Sodium Proton Antiporter (H:Na Is 1:1), periplasmatic, no gene assigned.
- H+ [cytosol] + Nicotinamide [cytosol] ⇌ H+ [periplasm] + Nicotinamide [periplasm]. Nicotinamide transport by proton symport reversible, periplasmatic, no gene assigned.
- Nicotinamide [extracellular space] ⇌ Nicotinamide [periplasm]. Nicotinamide diffusion extracellular to periplasm, no gene assigned.
- Nitrosochloramphenicol [extracellular space] ⇌ Nitrosochloramphenicol [periplasm]. Nitrosochloramphenicol diffusion extracellular to periplasm, no gene assigned.
- Ammonium [periplasm] ⇌ Ammonium [cytosol]. Transport of Ammonium ion, periplasmatic, no gene assigned.
- Ammonium [extracellular space] ⇌ Ammonium [periplasm]. Ammonium diffusion extracellular to periplasm, no gene assigned.
- NMN [extracellular space] ⇌ NMN [periplasm]. NMN diffusion extracellular to periplasm, no gene assigned.
- NMN [periplasm] → NMN [cytosol]. NMN permease, periplasmatic, no gene assigned.
- Nitrite [extracellular space] ⇌ Nitrite [periplasm]. Nitrite diffusion extracellular to periplasm, no gene assigned.
- H+ [periplasm] + Nitrite [periplasm] → H+ [cytosol] + Nitrite [cytosol]. nitrite transport in via proton symport, irreversible, periplasmatic, no gene assigned.
- Nitrite [cytosol] + Nitrate [periplasm] → Nitrite [periplasm] + Nitrate [cytosol]. nitrate transport in via nitrite antiport, periplasmatic, no gene assigned.
- Nitrate [extracellular space] ⇌ Nitrate [periplasm]. Nitrate diffusion extracellular to periplasm, no gene assigned.
- ATP [cytosol] + H2O [cytosol] + Nitrate [periplasm] → ADP [cytosol] + H+ [cytosol] + Nitrate [cytosol] + phosphate [cytosol]. nitrate transport via ABC system, periplasmatic (EC 3.6.3.26), no gene assigned.
- H+ [periplasm] + Nitrate [periplasm] → H+ [cytosol] + Nitrate [cytosol]. nitrate transport in via proton symport, periplasmatic, no gene assigned.
- Nisoldipine (M5) Glucuronide [extracellular space] ⇌ Nisoldipine (M5) Glucuronide [periplasm]. Nisoldipine (M5) Glucuronide diffusion extracellular to periplasm, no gene assigned.
- H+ [periplasm] + Nisoldipine (M5) Glucuronide [periplasm] → H+ [cytosol] + Nisoldipine (M5) Glucuronide [cytosol]. Glucuronate transport in via proton symport Nisoldipine (M5) Glucuronide, periplasmatic, no gene assigned.
- Nisoldipine (M5) [cytosol] → Nisoldipine (M5) [periplasm]. beta-glucuronidase reaction product export Nisoldipine (M5), periplasmatic, no gene assigned.
- Nisoldipine (M5) [extracellular space] ⇌ Nisoldipine (M5) [periplasm]. Nisoldipine (M5) diffusion extracellular to periplasm, no gene assigned.
- Norverapamil Glucuronide [extracellular space] ⇌ Norverapamil Glucuronide [periplasm]. Norverapamil Glucuronide diffusion extracellular to periplasm, no gene assigned.
- H+ [periplasm] + Norverapamil Glucuronide [periplasm] → H+ [cytosol] + Norverapamil Glucuronide [cytosol]. Glucuronate transport in via proton symport Norverapamil Glucuronide, periplasmatic, no gene assigned.
- Norverapamil [extracellular space] ⇌ Norverapamil [periplasm]. Norverapamil diffusion extracellular to periplasm, no gene assigned.
- Nitrazepam, Benzalin, Neozepam [extracellular space] ⇌ Nitrazepam, Benzalin, Neozepam [periplasm]. Nitrazepam, Benzalin, Neozepam diffusion extracellular to periplasm, no gene assigned.
- N-Hydroxylated Phenacetin Glucuronide [extracellular space] ⇌ N-Hydroxylated Phenacetin Glucuronide [periplasm]. N-Hydroxylated Phenacetin Glucuronide diffusion extracellular to periplasm, no gene assigned.
- N-Hydroxylated Phenacetin Glucuronide [periplasm] + H+ [periplasm] → N-Hydroxylated Phenacetin Glucuronide [cytosol] + H+ [cytosol]. Glucuronate transport in via proton symport N-Hydroxylated Phenacetin Glucuronide, periplasmatic, no gene assigned.
- N-Hydroxylated Phenacetin [cytosol] → N-Hydroxylated Phenacetin [periplasm]. beta-glucuronidase reaction product export N-Hydroxylated Phenacetin, periplasmatic, no gene assigned.
- N-Hydroxylated Phenacetin [extracellular space] ⇌ N-Hydroxylated Phenacetin [periplasm]. N-Hydroxylated Phenacetin diffusion extracellular to periplasm, no gene assigned.
- O2 [periplasm] → O2 [cytosol]. O2 transport in via diffusion, periplasmatic, no gene assigned.
- O2 [extracellular space] ⇌ O2 [periplasm]. O2 diffusion extracellular to periplasm, no gene assigned.
- octadecanoate (n-C18:0) [extracellular space] ⇌ octadecanoate (n-C18:0) [periplasm]. octadecanoate (n-C18:0) diffusion extracellular to periplasm, no gene assigned.
- H+ [periplasm] + octadecanoate (n-C18:0) [periplasm] → H+ [cytosol] + octadecanoate (n-C18:0) [cytosol]. Octadecanoate transport via proton symport, periplasmatic, no gene assigned.
- O-Desmethylepigalantamine Glucuronide [extracellular space] ⇌ O-Desmethylepigalantamine Glucuronide [periplasm]. O-Desmethylepigalantamine Glucuronide diffusion extracellular to periplasm, no gene assigned.
- H+ [periplasm] + O-Desmethylepigalantamine Glucuronide [periplasm] → H+ [cytosol] + O-Desmethylepigalantamine Glucuronide [cytosol]. Glucuronate transport in via proton symport O-Desmethylepigalantamine Glucuronide, periplasmatic, no gene assigned.
- O-Desmethylepigalantamine [cytosol] → O-Desmethylepigalantamine [periplasm]. beta-glucuronidase reaction product export O-Desmethylepigalantamine, periplasmatic, no gene assigned.
- O-Desmethylepigalantamine [extracellular space] ⇌ O-Desmethylepigalantamine [periplasm]. O-Desmethylepigalantamine diffusion extracellular to periplasm, no gene assigned.
- O-Desmethylgalantamine Glucuronide [extracellular space] ⇌ O-Desmethylgalantamine Glucuronide [periplasm]. O-Desmethylgalantamine Glucuronide diffusion extracellular to periplasm, no gene assigned.
- H+ [periplasm] + O-Desmethylgalantamine Glucuronide [periplasm] → H+ [cytosol] + O-Desmethylgalantamine Glucuronide [cytosol]. Glucuronate transport in via proton symport O-Desmethylgalantamine Glucuronide, periplasmatic, no gene assigned.
- O-Desmethylgalantamine [cytosol] → O-Desmethylgalantamine [periplasm]. beta-glucuronidase reaction product export O-Desmethylgalantamine, periplasmatic, no gene assigned.
- O-Desmethylgalantamine [extracellular space] ⇌ O-Desmethylgalantamine [periplasm]. O-Desmethylgalantamine diffusion extracellular to periplasm, no gene assigned.
- Etravarine Monohydroxylated Glucuronide (M7) [extracellular space] ⇌ Etravarine Monohydroxylated Glucuronide (M7) [periplasm]. Etravarine Monohydroxylated Glucuronide (M7) diffusion extracellular to periplasm, no gene assigned.
- H+ [periplasm] + Etravarine Monohydroxylated Glucuronide (M7) [periplasm] → H+ [cytosol] + Etravarine Monohydroxylated Glucuronide (M7) [cytosol]. Glucuronate transport in via proton symport Etravarine Monohydroxylated Glucuronide (M7), periplasmatic, no gene assigned.
- Etravarine Monohydroxylated (M1, M2, M3) [cytosol] → Etravarine Monohydroxylated (M1, M2, M3) [periplasm]. beta-glucuronidase reaction product export Etravarine Monohydroxylated (M1  M2  M3), periplasmatic, no gene assigned.
- Etravarine Monohydroxylated (M1, M2, M3) [extracellular space] ⇌ Etravarine Monohydroxylated (M1, M2, M3) [periplasm]. Etravarine Monohydroxylated (M1, M2, M3) diffusion extracellular to periplasm, no gene assigned.
- Phenobarbital O-Glucuronide [extracellular space] ⇌ Phenobarbital O-Glucuronide [periplasm]. Phenobarbital O-Glucuronide diffusion extracellular to periplasm, no gene assigned.
- H+ [periplasm] + Phenobarbital O-Glucuronide [periplasm] → H+ [cytosol] + Phenobarbital O-Glucuronide [cytosol]. Glucuronate transport in via proton symport Phenobarbital O-Glucuronide, periplasmatic, no gene assigned.
- P-Hydroxyphenobarbital [cytosol] → P-Hydroxyphenobarbital [periplasm]. beta-glucuronidase reaction product export P-Hydroxyphenobarbital, periplasmatic, no gene assigned.
- P-Hydroxyphenobarbital [extracellular space] ⇌ P-Hydroxyphenobarbital [periplasm]. P-Hydroxyphenobarbital diffusion extracellular to periplasm, no gene assigned.
- oxalate(2-) [cytosol] → oxalate(2-) [periplasm]. Oxalate secretion by diffusion, periplasmatic, no gene assigned.
- oxalate(2-) [extracellular space] ⇌ oxalate(2-) [periplasm]. oxalate(2-) diffusion extracellular to periplasm, no gene assigned.
- phenylacetate [extracellular space] ⇌ phenylacetate [periplasm]. phenylacetate diffusion extracellular to periplasm, no gene assigned.
- H+ [periplasm] + phenylacetate [periplasm] ⇌ H+ [cytosol] + phenylacetate [cytosol]. phenylacetate transport in via proton symporter, periplasmatic, no gene assigned.
- Lead [extracellular space] ⇌ Lead [periplasm]. Lead diffusion extracellular to periplasm, no gene assigned.
- ATP [cytosol] + H2O [cytosol] + Lead [cytosol] → ADP [cytosol] + H+ [cytosol] + Lead [periplasm] + phosphate [cytosol]. Lead (Pb+2) ABC transporter, periplasmatic, no gene assigned.
- p-Cresol [extracellular space] ⇌ p-Cresol [periplasm]. p-Cresol diffusion extracellular to periplasm, no gene assigned.
- H+ [periplasm] + p-Cresol [periplasm] ⇌ H+ [cytosol] + p-Cresol [cytosol]. p-cresol transport via proton symport, periplasmatic, no gene assigned.
- Protoheme [extracellular space] ⇌ Protoheme [periplasm]. Protoheme diffusion extracellular to periplasm, no gene assigned.
- ATP [cytosol] + H2O [cytosol] + Protoheme [periplasm] → ADP [cytosol] + H+ [cytosol] + Protoheme [cytosol] + phosphate [cytosol]. Heme transport via ABC system, periplasmatic, no gene assigned.
- L-phenylalanine [extracellular space] ⇌ L-phenylalanine [periplasm]. L-phenylalanine diffusion extracellular to periplasm, no gene assigned.
- H+ [periplasm] + L-phenylalanine [periplasm] → H+ [cytosol] + L-phenylalanine [cytosol]. L-phenylalanine transport via proton symport, periplasmatic, no gene assigned.
- L-phenylalanine [periplasm] ⇌ L-phenylalanine [cytosol]. Transport of L-Phenylalanine  via Diffusion, periplasmatic, no gene assigned.
- 3-(3-Hydroxyphenyl)Propionate Glucuronide [extracellular space] ⇌ 3-(3-Hydroxyphenyl)Propionate Glucuronide [periplasm]. 3-(3-Hydroxyphenyl)Propionate Glucuronide diffusion extracellular to periplasm, no gene assigned.
- H+ [periplasm] + 3-(3-Hydroxyphenyl)Propionate Glucuronide [periplasm] → H+ [cytosol] + 3-(3-Hydroxyphenyl)Propionate Glucuronide [cytosol]. Glucuronate transport in via proton symport 3-(3-Hydroxyphenyl)Propionate Glucuronide, periplasmatic, no gene assigned.
- p-hydroxyphenylpropionic acid [cytosol] → p-hydroxyphenylpropionic acid [periplasm]. beta-glucuronidase reaction product export 3-(3-hydroxyphenyl)propionate, periplasmatic, no gene assigned.
- p-hydroxyphenylpropionic acid [extracellular space] ⇌ p-hydroxyphenylpropionic acid [periplasm]. p-hydroxyphenylpropionic acid diffusion extracellular to periplasm, no gene assigned.
- Phenacetin Glucuronide [extracellular space] ⇌ Phenacetin Glucuronide [periplasm]. Phenacetin Glucuronide diffusion extracellular to periplasm, no gene assigned.
- H+ [periplasm] + Phenacetin Glucuronide [periplasm] → H+ [cytosol] + Phenacetin Glucuronide [cytosol]. Glucuronate transport in via proton symport Phenacetin Glucuronide, periplasmatic, no gene assigned.
- Pimelate [extracellular space] ⇌ Pimelate [periplasm]. Pimelate diffusion extracellular to periplasm, no gene assigned.
- Pimelate [periplasm] ⇌ Pimelate [cytosol]. pimelate transport via diffusion, reversible, periplasmatic, no gene assigned.
- ATP [cytosol] + H2O [cytosol] + phosphate [periplasm] → ADP [cytosol] + H+ [cytosol] + 2 phosphate [cytosol]. phosphate transport via ABC system, periplasmatic, no gene assigned.
- H+ [periplasm] + phosphate [periplasm] → H+ [cytosol] + phosphate [cytosol]. PIt6b irreversible, periplasmatic, no gene assigned.
- 3 Sodium [periplasm] + phosphate [periplasm] → 3 Sodium [cytosol] + phosphate [cytosol]. PIt7ir, periplasmatic, no gene assigned.
- phosphate [extracellular space] ⇌ phosphate [periplasm]. hydrogenphosphate diffusion extracellular to periplasm, no gene assigned.
- (R)-Pantothenate [extracellular space] ⇌ (R)-Pantothenate [periplasm]. (R)-Pantothenate diffusion extracellular to periplasm, no gene assigned.
- Sodium [periplasm] + (R)-Pantothenate [periplasm] → Sodium [cytosol] + (R)-Pantothenate [cytosol]. Pantothenate sodium symporter, periplasmatic, no gene assigned.
- H+ [cytosol] + Propionate [cytosol] ⇌ H+ [periplasm] + Propionate [periplasm]. Propionate transport via proton symport reversible, periplasmatic, no gene assigned.
- Propionate [extracellular space] ⇌ Propionate [periplasm]. propionate diffusion extracellular to periplasm, no gene assigned.
- Diphosphate [cytosol] → Diphosphate [periplasm]. Diphosphate exporter, periplasmatic, no gene assigned.
- Diphosphate [extracellular space] ⇌ Diphosphate [periplasm]. Diphosphate diffusion extracellular to periplasm, no gene assigned.
- Phenylpropanoate [extracellular space] ⇌ Phenylpropanoate [periplasm]. Phenylpropanoate diffusion extracellular to periplasm, no gene assigned.
- H+ [periplasm] + Phenylpropanoate [periplasm] ⇌ H+ [cytosol] + Phenylpropanoate [cytosol]. 3-phenylpropionate transport via proton symport, reversible, periplasmatic, no gene assigned.
- Probenecid Acyl Beta-D-Glucuronide [extracellular space] ⇌ Probenecid Acyl Beta-D-Glucuronide [periplasm]. Probenecid Acyl Beta-D-Glucuronide diffusion extracellular to periplasm, no gene assigned.
- H+ [periplasm] + Probenecid Acyl Beta-D-Glucuronide [periplasm] → H+ [cytosol] + Probenecid Acyl Beta-D-Glucuronide [cytosol]. Glucuronate transport in via proton symport Probenecid Acyl Beta-D-Glucuronide, periplasmatic, no gene assigned.
- Probenecid [cytosol] → Probenecid [periplasm]. beta-glucuronidase reaction product export Probenecid, periplasmatic, no gene assigned.
- Probenecid [extracellular space] ⇌ Probenecid [periplasm]. Probenecid diffusion extracellular to periplasm, no gene assigned.
- Prontosil Glucuronide [extracellular space] ⇌ Prontosil Glucuronide [periplasm]. Prontosil Glucuronide diffusion extracellular to periplasm, no gene assigned.
- H+ [periplasm] + Prontosil Glucuronide [periplasm] → H+ [cytosol] + Prontosil Glucuronide [cytosol]. Glucuronate transport in via proton symport Prontosil Glucuronide, periplasmatic, no gene assigned.
- Prontosil [cytosol] → Prontosil [periplasm]. beta-glucuronidase reaction product export Prontosil, periplasmatic, no gene assigned.
- Prontosil [extracellular space] ⇌ Prontosil [periplasm]. Prontosil diffusion extracellular to periplasm, no gene assigned.
- Propranolol Glucuronide [extracellular space] ⇌ Propranolol Glucuronide [periplasm]. Propranolol Glucuronide diffusion extracellular to periplasm, no gene assigned.
- H+ [periplasm] + Propranolol Glucuronide [periplasm] → H+ [cytosol] + Propranolol Glucuronide [cytosol]. Glucuronate transport in via proton symport Propranolol Glucuronide, periplasmatic, no gene assigned.
- Propranolol [cytosol] → Propranolol [periplasm]. beta-glucuronidase reaction product export Propranolol, periplasmatic, no gene assigned.
- Propranolol [extracellular space] ⇌ Propranolol [periplasm]. Propranolol diffusion extracellular to periplasm, no gene assigned.
- L-proline [extracellular space] ⇌ L-proline [periplasm]. L-proline diffusion extracellular to periplasm, no gene assigned.
- L-proline [periplasm] ⇌ L-proline [cytosol]. Transport of Proline via Pat4, periplasmatic, no gene assigned.
- ATP [cytosol] + H2O [cytosol] + L-proline [periplasm] → ADP [cytosol] + H+ [cytosol] + phosphate [cytosol] + L-proline [cytosol]. L-proline transport via ABC system, periplasmatic, no gene assigned.
- H+ [periplasm] + L-proline [periplasm] → H+ [cytosol] + L-proline [cytosol]. L proline transport in via proton symport, periplasmatic, no gene assigned.
- Sodium [periplasm] + L-proline [periplasm] → Sodium [cytosol] + L-proline [cytosol]. Na+/Proline-L Symporter, periplasmatic, no gene assigned.
- Paroxetine Mii Glucuronide [extracellular space] ⇌ Paroxetine Mii Glucuronide [periplasm]. Paroxetine Mii Glucuronide diffusion extracellular to periplasm, no gene assigned.
- H+ [periplasm] + Paroxetine Mii Glucuronide [periplasm] → H+ [cytosol] + Paroxetine Mii Glucuronide [cytosol]. Glucuronate transport in via proton symport Paroxetine Mii Glucuronide, periplasmatic, no gene assigned.
- Paroxetine Mii [cytosol] → Paroxetine Mii [periplasm]. beta-glucuronidase reaction product export Paroxetine Mii, periplasmatic, no gene assigned.
- Paroxetine Mii [extracellular space] ⇌ Paroxetine Mii [periplasm]. Paroxetine Mii diffusion extracellular to periplasm, no gene assigned.
- Paroxetine Mi Glucuronide [extracellular space] ⇌ Paroxetine Mi Glucuronide [periplasm]. Paroxetine Mi Glucuronide diffusion extracellular to periplasm, no gene assigned.
- H+ [periplasm] + Paroxetine Mi Glucuronide [periplasm] → H+ [cytosol] + Paroxetine Mi Glucuronide [cytosol]. Glucuronate transport in via proton symport Paroxetine Mi Glucuronide, periplasmatic, no gene assigned.
- Paroxetine Mi [cytosol] → Paroxetine Mi [periplasm]. beta-glucuronidase reaction product export Paroxetine Mi, periplasmatic, no gene assigned.
- Paroxetine Mi [extracellular space] ⇌ Paroxetine Mi [periplasm]. Paroxetine Mi diffusion extracellular to periplasm, no gene assigned.
- pitavastatin-glucuronide [extracellular space] ⇌ pitavastatin-glucuronide [periplasm]. pitavastatin-glucuronide diffusion extracellular to periplasm, no gene assigned.
- H+ [periplasm] + pitavastatin-glucuronide [periplasm] → H+ [cytosol] + pitavastatin-glucuronide [cytosol]. Glucuronate transport in via proton symport pitavastatin-glucuronide, periplasmatic, no gene assigned.
- pitavastatin [cytosol] → pitavastatin [periplasm]. beta-glucuronidase reaction product export pitavastatin, periplasmatic, no gene assigned.
- pitavastatin [extracellular space] ⇌ pitavastatin [periplasm]. pitavastatin diffusion extracellular to periplasm, no gene assigned.
- pravastatin glucuronide [extracellular space] ⇌ pravastatin glucuronide [periplasm]. pravastatin glucuronide diffusion extracellular to periplasm, no gene assigned.
- H+ [periplasm] + pravastatin glucuronide [periplasm] → H+ [cytosol] + pravastatin glucuronide [cytosol]. Glucuronate transport in via proton symport pravastatin glucuronide, periplasmatic, no gene assigned.
- pravastatin [cytosol] → pravastatin [periplasm]. beta-glucuronidase reaction product export pravastatin, periplasmatic, no gene assigned.
- pravastatin [extracellular space] ⇌ pravastatin [periplasm]. pravastatin diffusion extracellular to periplasm, no gene assigned.
- Pyridoxamine [extracellular space] ⇌ Pyridoxamine [periplasm]. Pyridoxamine diffusion extracellular to periplasm, no gene assigned.
- ATP [cytosol] + H2O [cytosol] + Pyridoxamine [periplasm] → ADP [cytosol] + H+ [cytosol] + phosphate [cytosol] + Pyridoxamine [cytosol]. Pyridoxamine transport via ECF transporter, periplasmatic, no gene assigned.
- Pyridoxine [extracellular space] ⇌ Pyridoxine [periplasm]. Pyridoxine diffusion extracellular to periplasm, no gene assigned.
- ATP [cytosol] + H2O [cytosol] + Pyridoxine [periplasm] → ADP [cytosol] + H+ [cytosol] + phosphate [cytosol] + Pyridoxine [cytosol]. Pyridoxine transport via ECF transporter, periplasmatic, no gene assigned.
- Pyridoxal [extracellular space] ⇌ Pyridoxal [periplasm]. Pyridoxal diffusion extracellular to periplasm, no gene assigned.
- ATP [cytosol] + H2O [cytosol] + Pyridoxal [periplasm] → ADP [cytosol] + H+ [cytosol] + phosphate [cytosol] + Pyridoxal [cytosol]. Pyridoxal transport via ECF transporter, periplasmatic, no gene assigned.
- Lactam N-Glucuronide Of R406 [extracellular space] ⇌ Lactam N-Glucuronide Of R406 [periplasm]. Lactam N-Glucuronide Of R406 diffusion extracellular to periplasm, no gene assigned.
- H+ [periplasm] + Lactam N-Glucuronide Of R406 [periplasm] → H+ [cytosol] + Lactam N-Glucuronide Of R406 [cytosol]. Glucuronate transport in via proton symport Lactam N-Glucuronide Of R406, periplasmatic, no gene assigned.
- R406 [cytosol] → R406 [periplasm]. beta-glucuronidase reaction product export R406, periplasmatic, no gene assigned.
- R406 [extracellular space] ⇌ R406 [periplasm]. R406 diffusion extracellular to periplasm, no gene assigned.
- Glucuronide R529 [extracellular space] ⇌ Glucuronide R529 [periplasm]. Glucuronide R529 diffusion extracellular to periplasm, no gene assigned.
- H+ [periplasm] + Glucuronide R529 [periplasm] → H+ [cytosol] + Glucuronide R529 [cytosol]. Glucuronate transport in via proton symport Glucuronide R529, periplasmatic, no gene assigned.
- R529 [cytosol] → R529 [periplasm]. beta-glucuronidase reaction product export R529, periplasmatic, no gene assigned.
- R529 [extracellular space] ⇌ R529 [periplasm]. R529 diffusion extracellular to periplasm, no gene assigned.
- R788 (Fostamatinib) [extracellular space] ⇌ R788 (Fostamatinib) [periplasm]. R788 (Fostamatinib) diffusion extracellular to periplasm, no gene assigned.
- regorafenib-N-ß-glucuronide [extracellular space] ⇌ regorafenib-N-ß-glucuronide [periplasm]. regorafenib-N-?î?Ö-glucuronide diffusion extracellular to periplasm, no gene assigned.
- H+ [periplasm] + regorafenib-N-ß-glucuronide [periplasm] → H+ [cytosol] + regorafenib-N-ß-glucuronide [cytosol]. Glucuronate transport in via proton symport regorafenib-glucuronide, periplasmatic, no gene assigned.
- Regorafenib [cytosol] → Regorafenib [periplasm]. beta-glucuronidase reaction product export regorafenib, periplasmatic, no gene assigned.
- Regorafenib [extracellular space] ⇌ Regorafenib [periplasm]. Regorafenib diffusion extracellular to periplasm, no gene assigned.
- Repaglinide Acyl-Beta-D-Glucuronide [extracellular space] ⇌ Repaglinide Acyl-Beta-D-Glucuronide [periplasm]. Repaglinide Acyl-Beta-D-Glucuronide diffusion extracellular to periplasm, no gene assigned.
- H+ [periplasm] + Repaglinide Acyl-Beta-D-Glucuronide [periplasm] → H+ [cytosol] + Repaglinide Acyl-Beta-D-Glucuronide [cytosol]. Glucuronate transport in via proton symport Repaglinide Acyl-Beta-D-Glucuronide, periplasmatic, no gene assigned.
- Repaglinide [cytosol] → Repaglinide [periplasm]. beta-glucuronidase reaction product export Repaglinide, periplasmatic, no gene assigned.
- Repaglinide [extracellular space] ⇌ Repaglinide [periplasm]. Repaglinide diffusion extracellular to periplasm, no gene assigned.
- Riboflavin [extracellular space] ⇌ Riboflavin [periplasm]. Riboflavin diffusion extracellular to periplasm, no gene assigned.
- H+ [periplasm] + Riboflavin [periplasm] ⇌ H+ [cytosol] + Riboflavin [cytosol]. riboflavin transport in via proton symport reversible, periplasmatic, no gene assigned.
- D-ribose [extracellular space] ⇌ D-ribose [periplasm]. D-ribose diffusion extracellular to periplasm, no gene assigned.
- ATP [cytosol] + H2O [cytosol] + D-ribose [periplasm] → ADP [cytosol] + H+ [cytosol] + phosphate [cytosol] + D-ribose [cytosol]. D-ribose transport via ABC system, periplasmatic (EC 3.6.3.17), no gene assigned.
- ATP [cytosol] + H2O [cytosol] + D-ribose [cytosol] → ADP [cytosol] + H+ [cytosol] + phosphate [cytosol] + D-ribose [periplasm]. D-ribose transport out via ABC system, periplasmatic, no gene assigned.
- L-Rhamnose [extracellular space] ⇌ L-Rhamnose [periplasm]. L-Rhamnose diffusion extracellular to periplasm, no gene assigned.
- H+ [periplasm] + L-Rhamnose [periplasm] ⇌ H+ [cytosol] + L-Rhamnose [cytosol]. L-rhamnose transport via proton symport, periplasmatic, no gene assigned.
- SKF 104557 Carbamyl Glucuronide [extracellular space] ⇌ SKF 104557 Carbamyl Glucuronide [periplasm]. SKF 104557 Carbamyl Glucuronide diffusion extracellular to periplasm, no gene assigned.
- H+ [periplasm] + SKF 104557 Carbamyl Glucuronide [periplasm] → H+ [cytosol] + SKF 104557 Carbamyl Glucuronide [cytosol]. Glucuronate transport in via proton symport SKF 104557 Carbamyl Glucuronide, periplasmatic, no gene assigned.
- SKF 104557 (N-Despropyl Ropinirole) [cytosol] → SKF 104557 (N-Despropyl Ropinirole) [periplasm]. beta-glucuronidase reaction product export SKF 104557  (N-Despropyl Ropinirole), periplasmatic, no gene assigned.
- SKF 104557 (N-Despropyl Ropinirole) [extracellular space] ⇌ SKF 104557 (N-Despropyl Ropinirole) [periplasm]. SKF 104557  (N-Despropyl Ropinirole) diffusion extracellular to periplasm, no gene assigned.
- SKF 96990 Glucuronide [extracellular space] ⇌ SKF 96990 Glucuronide [periplasm]. SKF 96990 Glucuronide diffusion extracellular to periplasm, no gene assigned.
- H+ [periplasm] + SKF 96990 Glucuronide [periplasm] → H+ [cytosol] + SKF 96990 Glucuronide [cytosol]. Glucuronate transport in via proton symport SKF 96990 Glucuronide, periplasmatic, no gene assigned.
- SKF 96990 [cytosol] → SKF 96990 [periplasm]. beta-glucuronidase reaction product export SKF 96990, periplasmatic, no gene assigned.
- SKF 96990 [extracellular space] ⇌ SKF 96990 [periplasm]. SKF 96990 diffusion extracellular to periplasm, no gene assigned.
- SKF 89124 Glucuronide [extracellular space] ⇌ SKF 89124 Glucuronide [periplasm]. SKF 89124 Glucuronide diffusion extracellular to periplasm, no gene assigned.
- H+ [periplasm] + SKF 89124 Glucuronide [periplasm] → H+ [cytosol] + SKF 89124 Glucuronide [cytosol]. Glucuronate transport in via proton symport SKF 89124 Glucuronide, periplasmatic, no gene assigned.
- Hydroxy Ropinirole [cytosol] → Hydroxy Ropinirole [periplasm]. beta-glucuronidase reaction product export Hydroxy Ropinirole, periplasmatic, no gene assigned.
- Hydroxy Ropinirole [extracellular space] ⇌ Hydroxy Ropinirole [periplasm]. Hydroxy Ropinirole diffusion extracellular to periplasm, no gene assigned.
- rosuvastatin-glucuronide [extracellular space] ⇌ rosuvastatin-glucuronide [periplasm]. rosuvastatin-glucuronide diffusion extracellular to periplasm, no gene assigned.
- H+ [periplasm] + rosuvastatin-glucuronide [periplasm] → H+ [cytosol] + rosuvastatin-glucuronide [cytosol]. Glucuronate transport in via proton symport rosuvastatin-glucuronide, periplasmatic, no gene assigned.
- rosuvastatin [cytosol] → rosuvastatin [periplasm]. beta-glucuronidase reaction product export rosuvastatin, periplasmatic, no gene assigned.
- rosuvastatin [extracellular space] ⇌ rosuvastatin [periplasm]. rosuvastatin diffusion extracellular to periplasm, no gene assigned.
- R-6-Hydroxywarfarin Glucuronate [extracellular space] ⇌ R-6-Hydroxywarfarin Glucuronate [periplasm]. R-6-Hydroxywarfarin Glucuronate diffusion extracellular to periplasm, no gene assigned.
- R-6-Hydroxywarfarin Glucuronate [periplasm] + H+ [periplasm] → R-6-Hydroxywarfarin Glucuronate [cytosol] + H+ [cytosol]. Glucuronate transport in via proton symport R-6-Hydroxywarfarin Glucuronate, periplasmatic, no gene assigned.
- R-6-Hydroxywarfarin [cytosol] → R-6-Hydroxywarfarin [periplasm]. beta-glucuronidase reaction product export R-6-Hydroxywarfarin, periplasmatic, no gene assigned.
- R-6-Hydroxywarfarin [extracellular space] ⇌ R-6-Hydroxywarfarin [periplasm]. R-6-Hydroxywarfarin diffusion extracellular to periplasm, no gene assigned.
- R-7-Hydroxy Warfarin Glucuronate [extracellular space] ⇌ R-7-Hydroxy Warfarin Glucuronate [periplasm]. R-7-Hydroxy Warfarin Glucuronate diffusion extracellular to periplasm, no gene assigned.
- R-7-Hydroxy Warfarin Glucuronate [periplasm] + H+ [periplasm] → R-7-Hydroxy Warfarin Glucuronate [cytosol] + H+ [cytosol]. Glucuronate transport in via proton symport R-7-Hydroxy Warfarin Glucuronate, periplasmatic, no gene assigned.
- R-7-Hydroxywarfarin [cytosol] → R-7-Hydroxywarfarin [periplasm]. beta-glucuronidase reaction product export R-7-Hydroxywarfarin, periplasmatic, no gene assigned.
- R-7-Hydroxywarfarin [extracellular space] ⇌ R-7-Hydroxywarfarin [periplasm]. R-7-Hydroxywarfarin diffusion extracellular to periplasm, no gene assigned.
- R-8-Hydroxywarfarin Glucuronate [extracellular space] ⇌ R-8-Hydroxywarfarin Glucuronate [periplasm]. R-8-Hydroxywarfarin Glucuronate diffusion extracellular to periplasm, no gene assigned.
- R-8-Hydroxywarfarin Glucuronate [periplasm] + H+ [periplasm] → R-8-Hydroxywarfarin Glucuronate [cytosol] + H+ [cytosol]. Glucuronate transport in via proton symport R-8-Hydroxywarfarin Glucuronate, periplasmatic, no gene assigned.
- R-8-Hydroxywarfarin [cytosol] → R-8-Hydroxywarfarin [periplasm]. beta-glucuronidase reaction product export R-8-Hydroxywarfarin, periplasmatic, no gene assigned.
- R-8-Hydroxywarfarin [extracellular space] ⇌ R-8-Hydroxywarfarin [periplasm]. R-8-Hydroxywarfarin diffusion extracellular to periplasm, no gene assigned.
- Salicin [extracellular space] ⇌ Salicin [periplasm]. Salicin diffusion extracellular to periplasm, no gene assigned.
- Phosphoenolpyruvate [cytosol] + Salicin [periplasm] → Pyruvate [cytosol] + Salicin 6-phosphate [cytosol]. salicin transport via PEP:Pyr PTS, periplasmatic, no gene assigned.
- D-glucitol [extracellular space] ⇌ D-glucitol [periplasm]. D-glucitol diffusion extracellular to periplasm, no gene assigned.
- Phosphoenolpyruvate [cytosol] + D-glucitol [periplasm] → Pyruvate [cytosol] + D-Sorbitol 6-phosphate [cytosol]. D sorbitol transport via PEPPyr PTS, periplasmatic, no gene assigned.
- Sb-611855 (Intermediate Of M3) [cytosol] → Sb-611855 (Intermediate Of M3) [periplasm]. beta-glucuronidase reaction product export Sb-611855 (Intermediate Of M3), periplasmatic, no gene assigned.
- Sb-611855 (Intermediate Of M3) [extracellular space] ⇌ Sb-611855 (Intermediate Of M3) [periplasm]. Sb-611855 (Intermediate Of M3) diffusion extracellular to periplasm, no gene assigned.
- Sb_Y (Intermediate Of M4) [cytosol] → Sb_Y (Intermediate Of M4) [periplasm]. beta-glucuronidase reaction product export Sb_Y (Intermediate Of M4), periplasmatic, no gene assigned.
- Sb_Y (Intermediate Of M4) [extracellular space] ⇌ Sb_Y (Intermediate Of M4) [periplasm]. Sb_Y (Intermediate Of M4) diffusion extracellular to periplasm, no gene assigned.
- SCH 488128 [extracellular space] ⇌ SCH 488128 [periplasm]. SCH 488128 diffusion extracellular to periplasm, no gene assigned.